filtered-Reactions.tbl (DriesClose/Validation-PaRMMoSaHN): glucosinolate biosynthesis from hexahomomethionine
Organism: an organism or community that the file does not name
7 reactions and 7 genes.

1. L-Cysteine hydrogen-sulfide-lyase (deaminating; pyruvate-forming) (rxn00566_c0), EC 4.4.1.1, 4.2.1.15
   H2O + L-Cysteine -> H+ + Pyruvate + NH3 + H2S  (cytosol)
   Genes: HFBJIN_01355 or HFBJIN_01360 or HFBJIN_03310 or HFBJIN_03375 or HFBJIN_03410 or HFBJIN_04290 or HFBJIN_18215
   KEGG R00782; MetaNetX MNXR96994

2. L-Cystine L-Cysteine-lyase (deaminating) (rxn01735_c0), EC 4.4.1.1, 4.2.1.15
   H2O + L-Cystine <-> Pyruvate + NH3 + Thiocysteine  (cytosol)
   Genes: HFBJIN_01355 or HFBJIN_01360 or HFBJIN_03310 or HFBJIN_03375 or HFBJIN_03410 or HFBJIN_04290 or HFBJIN_18215
   KEGG R02408; MetaNetX MNXR96943

3. Cystathionine L-homocysteine-lyase (deaminating) (rxn00950_c0), EC 4.4.1.13, 4.4.1.6, 4.4.1.8
   H2O + Cystathionine -> Pyruvate + NH3 + Homocysteine  (cytosol)
   Genes: HFBJIN_01355 or HFBJIN_03310 or HFBJIN_03375 or HFBJIN_03410 or HFBJIN_04290 or HFBJIN_18215

4. Selenocystathionine L-homocysteine-lyase (deaminating) (rxn03379_c0), EC 4.4.1.13, 4.4.1.6, 4.4.1.8
   H2O + Selenocystathionine -> Pyruvate + NH3 + Selenohomocysteine  (cytosol)
   Genes: HFBJIN_01355 or HFBJIN_03310 or HFBJIN_03375 or HFBJIN_03410 or HFBJIN_04290 or HFBJIN_18215
   KEGG R04941; MetaNetX MNXR104316

5. S-Alkyl-L-cysteine alkylthiol-lyase (deaminating) (rxn06282_c0), EC 4.4.1.13, 4.4.1.6, 4.4.1.8
   H2O + H+ + S-Alkyl-L-cysteine -> Pyruvate + NH3 + Alkyl thiol  (cytosol)
   Genes: HFBJIN_01355 or HFBJIN_03310 or HFBJIN_03375 or HFBJIN_03410 or HFBJIN_04290 or HFBJIN_18215
   KEGG R02953; MetaNetX MNXR107849

6. RS-CH2-CH(NH3+)COO- thiol-lyase (deaminating) (rxn06404_c0), EC 4.4.1.13, 4.4.1.6, 4.4.1.8
   H2O + H+ + S-Aryl-L-cysteine -> Pyruvate + NH3 + RSH  (cytosol)
   Genes: HFBJIN_01355 or HFBJIN_03310 or HFBJIN_03375 or HFBJIN_03410 or HFBJIN_04290 or HFBJIN_18215
   KEGG R03528; MetaNetX MNXR108231

7. L-cystathionine L-homocysteine-lyase (deaminating; pyruvate-forming) (rxn15166_c0), EC 4.4.1.13, 4.4.1.6, 4.4.1.8
   H2O + (2R)-2-azaniumyl-4-{[(2R)-2-azaniumyl-2-carboxylatoethyl]sulfanyl}butanoate -> Pyruvate + NH3 + Homocysteine  (cytosol)
   Genes: HFBJIN_01355 or HFBJIN_03310 or HFBJIN_03375 or HFBJIN_03410 or HFBJIN_04290 or HFBJIN_18215

Genes: HFBJIN_01355, HFBJIN_01360, HFBJIN_03310, HFBJIN_03375, HFBJIN_03410, HFBJIN_04290, HFBJIN_18215